One subsystem of Genome-scale model of Yarrowia lipolytica W29 (yhong075-sketch/iyali26_gem), a genome-scale metabolic model of Yarrowia lipolytica: 26 reactions and 27 genes.

1. alanyl-tRNA synthetase, EC 6.1.1.7
   L-alanine + ATP + tRNA(Ala) -> AMP + diphosphate + Ala-tRNA(Ala)  (cytoplasm)
   Genes: YALI1_B05571g

2. arginyl-tRNA synthetase, EC 6.1.1.19
   ATP + L-arginine + tRNA(Arg) -> AMP + diphosphate + Arg-tRNA(Arg)  (cytoplasm)
   Genes: YALI1_E21345g

3. arginyl-tRNA synthetase, EC 6.1.1.19
   ATP + L-arginine + tRNA(Arg), mitchondrial -> AMP + diphosphate + Arg-tRNA(Arg)  (mitochondria)
   Genes: YALI1_E21345g

4. Asparaginyl-tRNA synthetase, EC 6.1.1.22
   ATP + L-asparagine + tRNA(Asn) -> AMP + diphosphate + Asn-tRNA(Asn)  (cytoplasm)
   Genes: YALI1_E05907g

5. asparaginyl-tRNA synthetase, miotchondrial, EC 6.1.1.22
   ATP + L-asparagine + tRNA(Asn), mitchondrial -> AMP + diphosphate + Asn-tRNA(Asn)  (mitochondria)
   Genes: YALI1_E05833g

6. Aspartyl-tRNA synthetase, EC 6.1.1.12
   ATP + L-aspartate + tRNA(Asp) -> AMP + diphosphate + Asp-tRNA(Asp)  (cytoplasm)
   Genes: YALI1_D28087g

7. Aspartyl-tRNA synthetase, EC 6.1.1.12, 6.1.1.23
   ATP + L-aspartate + tRNA(Asp), mitchondrial -> AMP + diphosphate + Asp-tRNA(Asp)  (mitochondria)
   Genes: YALI1_F33819g

8. cysteinyl-tRNA synthetase, EC 6.1.1.16
   ATP + L-cysteine + tRNA(Cys) -> AMP + diphosphate + Cys-tRNA(Cys)  (cytoplasm)
   Genes: YALI1_D18577g

9. glutaminyl-tRNA synthetase, EC 6.1.1.18
   L-glutamine + ATP + tRNA(Gln) -> AMP + diphosphate + Gln-tRNA(Gln)  (cytoplasm)
   Genes: YALI1_C04882g

10. glutamyl-tRNA synthetase, EC 6.1.1.17
   L-glutamate + ATP + tRNA(Glu) -> AMP + diphosphate + Glu-tRNA(Glu)  (cytoplasm)
   Genes: YALI1_E33633g

11. glutamyl-tRNA synthetase, EC 6.1.1.17
   L-glutamate + ATP + tRNA(Glu), mitchondrial -> AMP + diphosphate + Glu-tRNA(Glu)  (mitochondria)
   Genes: YALI1_E21230g

12. glycyl-tRNA synthetase, EC 6.1.1.14
   ATP + L-glycine + tRNA(Gly) -> AMP + diphosphate + Gly-tRNA(Gly)  (cytoplasm)
   Genes: YALI1_E17574g

13. histidyl-tRNA synthetase, EC 6.1.1.21
   ATP + L-histidine + tRNA(His) -> AMP + diphosphate + His-tRNA(His)  (cytoplasm)
   Genes: YALI1_E16068g

14. histidyl-tRNA synthetase, EC 6.1.1.21
   ATP + L-histidine + tRNA(His), mitchondrial -> AMP + diphosphate + His-tRNA(His)  (mitochondria)
   Genes: YALI1_E16068g

15. lysyl-tRNA synthetase, EC 6.1.1.6
   ATP + L-lysine + tRNA(Lys) -> AMP + diphosphate + Lys-tRNA(Lys)  (cytoplasm)
   Genes: YALI1_F21769g

16. lysyl-tRNA synthetase, EC 6.1.1.6
   ATP + L-lysine + tRNA(Lys), mitchondrial -> AMP + diphosphate + Lys-tRNA(Lys)  (mitochondria)
   Genes: YALI1_D30570g

17. methionyl-tRNA synthetase, EC 6.1.1.10
   L-methionine + ATP + tRNA(Met) -> AMP + diphosphate + Met-tRNA(Met)  (cytoplasm)
   Genes: YALI1_F37354g

18. methionyl-tRNA synthetase, EC 6.1.1.10
   ATP + L-methionine + tRNA(Met), mitchondrial -> AMP + diphosphate + Met-tRNA(Met)  (mitochondria)
   Genes: YALI1_D04566g

19. phenylalanyl-tRNA synthetase, EC 6.1.1.20
   ATP + L-phenylalanine + tRNA(Phe) -> AMP + diphosphate + Phe-tRNA(Phe)  (cytoplasm)
   Genes: COBRAProtein554 and YALI1_D20473g

20. phenylalanyl-tRNA synthetase, EC 6.1.1.20
   ATP + L-phenylalanine + tRNA(Phe), mitchondrial -> AMP + diphosphate + Phe-tRNA(Phe)  (mitochondria)
   Genes: YALI1_C25782g

21. prolyl-tRNA synthetase, EC 6.1.1.15
   ATP + L-proline + tRNA(Pro) -> H+_p+1 + AMP + diphosphate + Pro-tRNA(Pro)  (cytoplasm)
   Genes: YALI1_D19110g or YALI1_E05929g

22. seryl-tRNA synthetase, EC 6.1.1.11
   ATP + L-serine + tRNA(Ser) -> AMP + diphosphate + Ser-tRNA(Ser)  (cytoplasm)
   Genes: YALI1_B07957g or YALI1_F03908g

23. threonyl-tRNA synthetase, EC 6.1.1.3
   ATP + L-threonine + tRNA(Thr) -> AMP + diphosphate + Thr-tRNA(Thr)  (cytoplasm)
   Genes: COBRAProtein641 or YALI1_F14882g

24. threonyl-tRNA synthetase, EC 6.1.1.3
   ATP + L-threonine + tRNA(Thr), mitchondrial -> AMP + diphosphate + Thr-tRNA(Thr)  (mitochondria)
   Genes: COBRAProtein641 or YALI1_F14882g

25. tyrosyl-tRNA synthetase, EC 6.1.1.1
   ATP + L-tyrosine + tRNA(Tyr) -> AMP + diphosphate + Tyr-tRNA(Tyr)  (cytoplasm)
   Genes: YALI1_C21487g

26. tyrosyl-tRNA synthetase, EC 6.1.1.1
   ATP + L-tyrosine + tRNA(Tyr), mitchondrial -> AMP + diphosphate + Tyr-tRNA(Tyr)  (mitochondria)
   Genes: YALI1_E34408g

Genes: YALI1_B05571g, YALI1_E21345g, YALI1_E05907g, YALI1_E05833g, YALI1_D28087g, YALI1_F33819g, YALI1_D18577g, YALI1_C04882g, YALI1_E33633g, YALI1_E21230g, YALI1_E17574g, YALI1_E16068g, YALI1_F21769g, YALI1_D30570g, YALI1_F37354g, YALI1_D04566g, COBRAProtein554, YALI1_D20473g, YALI1_C25782g, YALI1_D19110g, YALI1_E05929g, YALI1_B07957g, YALI1_F03908g, COBRAProtein641, YALI1_F14882g, YALI1_C21487g, YALI1_E34408g

Subsystem: Aminoacyl-tRNA biosynthesis